# Pyruvate metabolism - Erysipelothrix sp. Poltava
KEGG pathway erv00620
Organism: Erysipelothrix sp. Poltava (Prokaryotes > Bacteria > other Bacillota > Erysipelothrix)
The steps and any description are KEGG's general ones. This genome's genes are matched to them by orthology.
Class: Metabolism > Carbohydrate metabolism

[Reactions]
- Pyruvate + Thiamin diphosphate => 2-(alpha-Hydroxyethyl)thiamine diphosphate. Pyruvate + Thiamin diphosphate <=> 2-(alpha-Hydroxyethyl)thiamine diphosphate + CO2 (R00014, EC 1.2.4.1). Catalysed by pyruvate dehydrogenase E1 component subunit alpha: MX850_09095.
- 2-(alpha-Hydroxyethyl)thiamine diphosphate + Enzyme N6-(lipoyl)lysine <=> [Dihydrolipoyllysine-residue acetyltransferase] S-acetyldihydrolipoyllysine + Thiamin diphosphate (R03270, EC 1.2.4.1). Catalysed by pyruvate dehydrogenase E1 component subunit alpha: MX850_09095.
- Enzyme N6-(dihydrolipoyl)lysine <=> Enzyme N6-(lipoyl)lysine. Enzyme N6-(dihydrolipoyl)lysine + NAD+ <=> Enzyme N6-(lipoyl)lysine + NADH + H+ (R07618, EC 1.8.1.4). Catalysed by dihydrolipoyl dehydrogenase: lpdA (MX850_11865).
- Phosphoenolpyruvate => Pyruvate. ATP + Pyruvate <=> ADP + Phosphoenolpyruvate (R00200, EC 2.7.1.40). Catalysed by pyruvate kinase: pyk (MX850_03485).
- Acetyl-CoA => Acetoacetyl-CoA. 2 Acetyl-CoA <=> CoA + Acetoacetyl-CoA (R00238, EC 2.3.1.9). Catalysed by acetyl-CoA C-acetyltransferase: MX850_07455.
- Phosphoenolpyruvate => Pyruvate. Nucleoside triphosphate + Pyruvate <=> NDP + Phosphoenolpyruvate (R02320, EC 2.7.1.40). Catalysed by pyruvate kinase: pyk.
- Oxaloacetate => Pyruvate. Oxaloacetate + 2 Sodium cation <=> Pyruvate + CO2 + 2 Sodium cation (R12212, EC 7.2.4.2). Catalysed by oxaloacetate decarboxylase (Na+ extruding) subunit alpha: MX850_01550.
- (S)-Malate <=> Fumarate. (S)-Malate <=> Fumarate + H2O (R01082, EC 4.2.1.2). Catalysed by fumarate hydratase, class II: MX850_01360.
- (S)-Lactate <=> Pyruvate. (S)-Lactate + NAD+ <=> Pyruvate + NADH + H+ (R00703, EC 1.1.1.27). Catalysed by L-lactate dehydrogenase: MX850_06260.
- (R)-S-Lactoylglutathione => (R)-Lactate. (R)-S-Lactoylglutathione + H2O <=> Glutathione + (R)-Lactate (R01736, EC 3.1.2.6). Catalysed by hydroxyacylglutathione hydrolase: MX850_03165.

[Compounds on the reference map, across all species]
Pyruvate; Acetyl-CoA; Acetate; Oxaloacetate; Succinate; Formate; Thiamin diphosphate; Phosphoenolpyruvate; Malonyl-CoA; Acetaldehyde; Fumarate; (S)-Malate; (S)-Lactate; Acetyl phosphate; (R)-Lactate; Acetoacetyl-CoA; (S)-Lactaldehyde; Ethanol; Methylglyoxal; (R)-Lactaldehyde; (R)-2-Hydroxybutane-1,2,4-tricarboxylate; (R)-2-Ethylmalate; alpha-Isopropylmalate; Acetylenedicarboxylate; (R)-S-Lactoylglutathione; 2-Hydroxyethylenedicarboxylate; 2-(alpha-Hydroxyethyl)thiamine diphosphate; Acetyl adenylate; 2-Propylmalate; Enzyme N6-(lipoyl)lysine; Enzyme N6-(dihydrolipoyl)lysine; [Dihydrolipoyllysine-residue acetyltransferase] S-acetyldihydrolipoyllysine

[Related pathways]
- Glycolysis / Gluconeogenesis; Citrate cycle (TCA cycle); Alanine, aspartate and glutamate metabolism; Glycine, serine and threonine metabolism; Lysine biosynthesis; Glyoxylate and dicarboxylate metabolism; Propanoate metabolism; Butanoate metabolism; Nicotinate and nicotinamide metabolism
